A KEGG organism pathway
Organism: Escherichia coli BL21-Gold(DE3)pLysS AG (Prokaryotes > Bacteria > Enterobacteria > Escherichia)
Projected from a reference pathway through KEGG orthologs, so not all of it need apply to this organism.

Reactions
2,5-Dichloro-carboxymethylenebut-2-en-4-olide => 2,5-Dichloro-4-oxohex-2-enedioate. 2,5-Dichloro-carboxymethylenebut-2-en-4-olide + H2O <=> 2,5-Dichloro-4-oxohex-2-enedioate (R06835, EC 3.1.1.45). Catalysed by carboxymethylenebutenolidase: ECBD_0738, ECBD_4199.
cis-2-Chloro-4-carboxymethylenebut-2-en-1,4-olide => 2-Chloromaleylacetate. cis-2-Chloro-4-carboxymethylenebut-2-en-1,4-olide + H2O <=> 2-Chloromaleylacetate (R05511, EC 3.1.1.45). Catalysed by carboxymethylenebutenolidase: ECBD_0738, ECBD_4199.
trans-4-Carboxymethylenebut-2-en-4-olide => 2-Maleylacetate. trans-4-Carboxymethylenebut-2-en-4-olide + H2O <=> 2-Maleylacetate (R06838, EC 3.1.1.45). Catalysed by carboxymethylenebutenolidase: ECBD_0738, ECBD_4199.
cis-4-Carboxymethylenebut-2-en-4-olide => 2-Maleylacetate. cis-4-Carboxymethylenebut-2-en-4-olide + H2O <=> 2-Maleylacetate (R03893, EC 3.1.1.45). Catalysed by carboxymethylenebutenolidase: ECBD_0738, ECBD_4199.
Protoanemonin => cis-Acetylacrylate. Protoanemonin + H2O <=> cis-Acetylacrylate (R05510, EC 3.1.1.45). Catalysed by carboxymethylenebutenolidase: ECBD_0738, ECBD_4199.
2,3,5-Trichlorodienelactone => 2,3,5-Trichloromaleylacetate. 2,3,5-Trichlorodienelactone + H2O <=> 2,3,5-Trichloromaleylacetate (R09136, EC 3.1.1.45). Catalysed by carboxymethylenebutenolidase: ECBD_0738, ECBD_4199.

This pathway is Chlorocyclohexane and chlorobenzene degradation - Escherichia coli BL21-Gold(DE3)pLysS AG.
KEGG pathway ebd00361
Class: Metabolism > Xenobiotics biodegradation and metabolism
